SRR9206371.asm1 (Gibbons-Lab/2021_microbiome_course_data): Anaplerotic Reactions
Organism: an organism or community that the file does not name
5 reactions and 5 genes.
The model file names no subsystems; reactions are grouped by the subsystem or pathway that their identifiers have in BiGG, VMH, KEGG or MetaCyc, so a group may be only a fragment of its pathway.

1. Malic enzyme (NAD), EC 1.1.1.38, 1.1.1.39
   L-Malate + NAD+ => CO2 + NADH + Pyruvate  (cytosol)
   Genes: k141_71_45

2. Malic enzyme (NADP), EC 1.1.1.40
   L-Malate + NADP+ => CO2 + NADPH + Pyruvate  (cytosol)
   Genes: k141_71_45

3. Inorganic diphosphatase, EC 3.6.1.1
   H2O + Diphosphate => H+ + 2 Phosphate  (cytosol)
   Genes: k141_29_46 or k141_48_63 or k141_4_166

4. Inorganic triphosphatase, EC 3.6.1.25
   H2O + Inorganic triphosphate => H+ + Phosphate + Diphosphate  (cytosol)
   Genes: k141_4_166

5. Phosphoenolpyruvate carboxykinase, EC 4.1.1.49
   ATP + Oxaloacetate => ADP + CO2 + Phosphoenolpyruvate  (cytosol)
   Genes: k141_62_74

Genes: k141_71_45, k141_29_46, k141_48_63, k141_4_166, k141_62_74